AGORA2 Acinetobacter calcoaceticus NIPH 13: Aminobenzoate degradation
Organism: Acinetobacter calcoaceticus NIPH 13
4 reactions and 6 genes.

1. 4 hydroxybenzoate carboxy lyase phenol forming
   4-hydroxybenzoate + H+ ⇌ CO2 + Phenol  (cytosol)
   Genes: WP_004640081.1 or F997_RS03610

2. 4-Nitrophenyl phosphate phosphohydrolase, EC 3.1.3.1, 3.1.3.2, 3.1.3.41
   4-nitrophenyl phosphate(2-) + H2O → H+ + phosphate + 4-Hydroxynitrobenzene, p-Nitrophenol  (cytosol)
   Genes: F997_RS06530

3. ATP:anthranilate N-adenylyltransferase
   anthranilate + ATP ⇌ N-Adenylylanthranilate + Diphosphate  (cytosol)
   Genes: F997_RS12025

4. Digallate acylhydrolase
   Digallate + H2O ⇌ 2 Gallate + H+  (cytosol)
   Genes: WP_004643021.1 or WP_004642983.1